Terpenoid backbone biosynthesis - Xanthomonas citri pv. citri MN11
KEGG pathway xcr00900
Organism: Xanthomonas citri pv. citri MN11 (Prokaryotes > Bacteria > other Gammaproteobacteria > Xanthomonas)
Derived from the reference map by orthology, which does not show that the pathway is active here.
Class: Metabolism > Metabolism of terpenoids and polyketides

C5 isoprenoid biosynthesis, non-mevalonate pathway (module M00096, partly present)
Step 1: D-Glyceraldehyde 3-phosphate + Pyruvate <=> 1-Deoxy-D-xylulose 5-phosphate. Pyruvate + D-Glyceraldehyde 3-phosphate <=> 1-Deoxy-D-xylulose 5-phosphate + CO2 (R05636, EC 2.2.1.7). Catalysed by 1-deoxy-D-xylulose-5-phosphate synthase: J163_02730.
Step 2: 1-Deoxy-D-xylulose 5-phosphate => 2-C-Methyl-D-erythritol 4-phosphate. 2-C-Methyl-D-erythritol 4-phosphate + NADP+ <=> 1-Deoxy-D-xylulose 5-phosphate + NADPH + H+ (R05688, EC 1.1.1.267). Catalysed by 1-deoxy-D-xylulose-5-phosphate reductoisomerase: J163_01557.
Step 3: 2-C-Methyl-D-erythritol 4-phosphate => 4-(Cytidine 5'-diphospho)-2-C-methyl-D-erythritol. 2-C-Methyl-D-erythritol 4-phosphate + CTP <=> 4-(Cytidine 5'-diphospho)-2-C-methyl-D-erythritol + Diphosphate (R05633, EC 2.7.7.60). Catalysed by 2-C-methyl-D-erythritol 4-phosphate cytidylyltransferase: J163_01863.
Step 4: 4-(Cytidine 5'-diphospho)-2-C-methyl-D-erythritol => 2-Phospho-4-(cytidine 5'-diphospho)-2-C-methyl-D-erythritol. 4-(Cytidine 5'-diphospho)-2-C-methyl-D-erythritol + ATP <=> 2-Phospho-4-(cytidine 5'-diphospho)-2-C-methyl-D-erythritol + ADP (R05634, EC 2.7.1.148). Catalysed by 4-diphosphocytidyl-2-C-methyl-D-erythritol kinase: J163_01070.
Step 5: 2-Phospho-4-(cytidine 5'-diphospho)-2-C-methyl-D-erythritol => 2-C-Methyl-D-erythritol 2,4-cyclodiphosphate. 2-Phospho-4-(cytidine 5'-diphospho)-2-C-methyl-D-erythritol <=> 2-C-Methyl-D-erythritol 2,4-cyclodiphosphate + CMP (R05637, EC 4.6.1.12). Catalysed by 2-C-methyl-D-erythritol 2,4-cyclodiphosphate synthase: J163_01864.
Step 6: 2-C-Methyl-D-erythritol 2,4-cyclodiphosphate => 1-Hydroxy-2-methyl-2-butenyl 4-diphosphate. 2-C-Methyl-D-erythritol 2,4-cyclodiphosphate + 2 Reduced ferredoxin <=> 1-Hydroxy-2-methyl-2-butenyl 4-diphosphate + H2O + 2 Oxidized ferredoxin (R08689, EC 1.17.7.1). Catalysed by (E)-4-hydroxy-3-methylbut-2-enyl-diphosphate synthase: J163_01943. Alternatively: 1-Hydroxy-2-methyl-2-butenyl 4-diphosphate + H2O + Oxidized flavodoxin <=> 2-C-Methyl-D-erythritol 2,4-cyclodiphosphate + Reduced flavodoxin (R10859, EC 1.17.7.3). Catalysed by (E)-4-hydroxy-3-methylbut-2-enyl-diphosphate synthase: J163_01943.
Step 7: 1-Hydroxy-2-methyl-2-butenyl 4-diphosphate => Isopentenyl diphosphate. 1-Hydroxy-2-methyl-2-butenyl 4-diphosphate + 2 Reduced ferredoxin + 2 H+ <=> Isopentenyl diphosphate + 2 Oxidized ferredoxin + H2O (R05884, EC 1.17.7.4). Catalysed by 4-hydroxy-3-methylbut-2-en-1-yl diphosphate reductase: J163_01394.
Step 8: Isopentenyl diphosphate <=> Dimethylallyl diphosphate. Reaction R01123. No gene is listed for this step.

C10-C20 isoprenoid biosynthesis, bacteria (module M00364, partly present)
Step 1: Dimethylallyl diphosphate + Isopentenyl diphosphate => Geranyl diphosphate. Dimethylallyl diphosphate + Isopentenyl diphosphate <=> Diphosphate + Geranyl diphosphate (R01658, EC 2.5.1.1). Catalysed by farnesyl diphosphate synthase: J163_02927.
Step 2: Geranyl diphosphate + Isopentenyl diphosphate => trans,trans-Farnesyl diphosphate. Geranyl diphosphate + Isopentenyl diphosphate <=> Diphosphate + trans,trans-Farnesyl diphosphate (R02003, EC 2.5.1.10). Catalysed by farnesyl diphosphate synthase: J163_02927.
Step 3: trans,trans-Farnesyl diphosphate + Isopentenyl diphosphate => Geranylgeranyl diphosphate. Reaction R02061. No gene is listed for this step.

Further reactions
- Acetyl-CoA <=> Acetoacetyl-CoA. 2 Acetyl-CoA <=> CoA + Acetoacetyl-CoA (R00238, EC 2.3.1.9). Catalysed by acetyl-CoA C-acetyltransferase: J163_00327, J163_01489.
- 1-Hydroxy-2-methyl-2-butenyl 4-diphosphate => Dimethylallyl diphosphate. Dimethylallyl diphosphate + 2 Oxidized ferredoxin + H2O <=> 1-Hydroxy-2-methyl-2-butenyl 4-diphosphate + 2 Reduced ferredoxin + 2 H+ (R08210, EC 1.17.7.4). Catalysed by 4-hydroxy-3-methylbut-2-en-1-yl diphosphate reductase: J163_01394.
- trans,trans-Farnesyl diphosphate => di-trans,poly-cis-Undecaprenyl diphosphate. trans,trans-Farnesyl diphosphate + 8 Isopentenyl diphosphate <=> di-trans,poly-cis-Undecaprenyl diphosphate + 8 Diphosphate (R06447, EC 2.5.1.31). Catalysed by undecaprenyl diphosphate synthase: J163_01559.
- trans,trans-Farnesyl diphosphate => all-trans-Octaprenyl diphosphate. trans,trans-Farnesyl diphosphate + 5 Isopentenyl diphosphate <=> all-trans-Octaprenyl diphosphate + 5 Diphosphate (R09248, EC 2.5.1.90). Catalysed by octaprenyl-diphosphate synthase: J163_03066.
